One subsystem of SRR9222121.asm1 (Gibbons-Lab/2021_microbiome_course_data), a genome-scale metabolic model of an organism or community that the file does not name: 17 reactions and 20 genes.
The model file names no subsystems; reactions are grouped by the subsystem or pathway that their identifiers have in BiGG, VMH, KEGG or MetaCyc, so a group may be only a fragment of its pathway.

1. Allantoinase, EC 3.5.2.5
   Allantoin + H2O → Allantoate + H+  (cytosol)
   Genes: k141_1138_38 or k141_1337_1

2. L-glutamate ferredoxin oxidoreductase, EC 1.4.7.1
   2-Oxoglutarate + 2 Reduced ferredoxin + L-Glutamine + 2 H+ → 2 Oxidized ferredoxin + 2 L-Glutamate  (cytosol)
   Genes: k141_1381_18

3. Carboxylic acid dissociation
   CO2 + H2O ⇌ Carbonic acid  (cytosol)
   Genes: k141_1216_54

4. NADH:flavorubredoxin oxidoreductase, EC 1.7.1.14
   H+ + NADH + 2 Nitric oxide → H2O + Nitrous oxide + NAD+  (cytosol)
   Genes: k141_1138_28 or k141_642_1

5. Nitrous oxide reductase (nadh), EC 1.7.99.6
   H+ + Nitrous oxide + NADH → H2O + Nitrogen + NAD+  (cytosol)
   Genes: k141_141_31

6. Nitrate reductase (Ubiquinol-8)
   Nitrate [periplasm] + Ubiquinol-8 [cytosol] → H2O [periplasm] + Nitrite [periplasm] + Ubiquinone-8 [cytosol]
   Genes: k141_316_1 or (k141_316_1 and k141_328_1 and k141_328_2)

7. Nitrite Reductase (Ubiquinole-8, periplasm)
   2 H+ [periplasm] + Nitrite [periplasm] + 3 Ubiquinol-8 [cytosol] → 2 H2O [periplasm] + Ammonium [periplasm] + 3 Ubiquinone-8 [cytosol]
   Genes: (k141_1078_2 and k141_1161_2 and k141_349_3) or (k141_1161_2 and k141_349_3 and k141_824_1)

8. Nitrite Reductase (Menaquinole-8, periplasm)
   2 H+ [periplasm] + 3 Menaquinol 8 [cytosol] + Nitrite [periplasm] → 2 H2O [periplasm] + 3 Menaquinone 8 [cytosol] + Ammonium [periplasm]
   Genes: (k141_1078_2 and k141_1161_2 and k141_349_3) or (k141_1161_2 and k141_349_3 and k141_824_1)

9. Nitrate reductase (Menaquinol-8) (periplasm), EC 1.7.99.4
   Menaquinol 8 [cytosol] + Nitrate [periplasm] → H2O [periplasm] + Menaquinone 8 [cytosol] + Nitrite [periplasm]
   Genes: k141_316_1

10. Nitric oxide dioxygenase, EC 1.14.12.17
   NADH + 2 Nitric oxide + 2 O2 → H+ + NAD+ + 2 Nitrate  (cytosol)
   Genes: k141_422_19

11. Ferredoxin-nitrate reductase, EC 1.7.7.2
   2 Reduced ferredoxin + 2 H+ + Nitrate → 2 Oxidized ferredoxin + H2O + Nitrite  (cytosol)
   Genes: k141_769_84

12. Nitrite Reductase (NADPH), EC 1.7.1.4
   5 H+ + 3 NADPH + Nitrite → 2 H2O + 3 NADP+ + Ammonium  (cytosol)
   Genes: k141_1138_28

13. Nitrate reductase (NADH), EC 1.7.1.1, 1.7.1.2
   H+ + NADH + Nitrate → H2O + NAD+ + Nitrite  (cytosol)
   Genes: k141_1186_1 or k141_769_84

14. Nitrate reductase (Cytochrome c) periplasmic
   2 Ferrocytochrome C [cytosol] + 4 H+ [cytosol] + Nitrate [cytosol] → 2 Ferricytochrome c [cytosol] + H2O [cytosol] + 2 H+ [periplasm] + Nitrite [cytosol]
   Genes: k141_1177_3 and k141_1412_1 and k141_17_1

15. Nitric oxide dioxygenase, EC 1.14.12.17
   NADPH + 2 Nitric oxide + 2 O2 → H+ + NADP+ + 2 Nitrate  (cytosol)
   Genes: k141_422_19

16. Phenethylamine oxidase, EC 1.4.3.21, 1.4.3.22, 1.4.3.4, 1.4.3.6
   H2O + O2 + Phenethylamine → Hydrogen peroxide + Ammonium + Phenylacetaldehyde  (periplasm)

17. Ureidoglycolate hydrolase, EC 3.5.1.116, 3.5.3.19
   H2O + 2 H+ + (-)-Ureidoglycolate → CO2 + Glyoxylate + 2 Ammonium  (cytosol)

Subsystem: Nitrogen metabolism